AGORA2 Escherichia coli MP021552 11: Lysine metabolism
Organism: Escherichia coli MP021552 11
21 reactions and 24 genes.

- N2-Acetyl-L-aminoadipyl-delta-phosphate + NADPH -> N2-Acetyl-L-aminoadipate semialdehyde + NADP+ + phosphate in the cytosol. Lysine biosynthesis AAA pathway 2/AcetylCoA to Lysine, encoded by WP_001374335.1 or ECMP02155211_RS20820 or WP_000799956.1.
- H2O + Lysopine + NADP+ <-> H+ + L-lysine + NADPH + Pyruvate in the cytosol. N2-(D-1-carboxylethyl)-L-lysine:NADP+ oxidoreductase (L-lysine-forming), encoded by ECMP02155211_RS04045 or WP_001295331.1.
- L-lysine <-> (3S)-3,6-Diaminohexanoate in the cytosol. Lysine 2,3-aminomutase (EC 5.4.3.2), encoded by ECMP02155211_RS24345.
- H+ + L-lysine -> 1,5-Diaminopentane + CO2 in the cytosol. lysine decarboxylase (EC 4.1.1.18), encoded by (WP_001295380.1 or WP_000978647.1) or ECMP02155211_RS24270 or ECMP02155211_RS03165.
- 1,5-Diaminopentane + 2-Oxoglutarate -> L-glutamate + H2O + H+ + Piperideine in the cytosol. Cadaverine aminotranferase, no gene assigned.
- 5-Aminopentanoate + 2-Oxoglutarate <-> L-glutamate + 5-Oxopentanoate in the cytosol. 5-aminopentanoate:2-oxoglutarate aminotransferase (EC 2.6.1.48), no gene assigned.
- 2-Oxoglutarate + N-Succinyl-LL-2,6-diaminoheptanedioate <-> L-glutamate + N-Succinyl-2-L-amino-6-oxoheptanedioate in the cytosol. succinyldiaminopimelate transaminase (EC 2.6.1.17), encoded by 1116134.3.3985_8.peg.
- H2O + NAD+ + 5-Oxopentanoate <-> Glutarate + 2 H+ + NADH in the cytosol. glutarate-semialdehyde:NAD+ oxidoreductase (EC 1.2.1.20), no gene assigned.
- ATP + CoA + Glutarate -> ADP + glutaryl-CoA(5-) + phosphate in the cytosol. glutaryl-CoA synthetase (EC 6.2.1.6), no gene assigned.
- 2 H2O + NAD+ + Piperideine -> 5-Aminopentanoate + H+ + NADH in the cytosol. Piperideine dehydrogenase (EC 1.5.1), no gene assigned.
- L-lysine <-> D-lysine in the cytosol. Lysine racemase, encoded by ECMP02155211_RS15455 or ECMP02155211_RS22680.
- D-lysine <-> 2,5-Diaminohexanoate in the cytosol. D-2,6-Diaminohexanoic acid 5,6-aminomutase, encoded by WP_000045304.1.
- L-Aspartate 4-semialdehyde + Pyruvate <-> 4-hydroxy-tetrahydrodipicolinate + H2O + H+ in the cytosol. 4-hydroxy-tetrahydrodipicolinate synthase, encoded by 1116134.3.3126.peg.
- 4-hydroxy-tetrahydrodipicolinate + H+ + NADH <-> H2O + NAD+ + 2,3,4,5-Tetrahydrodipicolinate in the cytosol. 4-hydroxy-tetrahydrodipicolinate reductase, encoded by 1116134.3.451.peg.
- H2O + Succinyl-CoA + 2,3,4,5-Tetrahydrodipicolinate -> CoA + N-Succinyl-2-L-amino-6-oxoheptanedioate in the cytosol. tetrahydrodipicolinate succinylase (EC 2.3.1.117), encoded by 1116134.3.597.peg.
- H2O + N6-Acetyl-LL-2,6-diaminoheptanedioate <-> LL-2,6-Diaminoheptanedioate + Acetate in the cytosol. N-acetyl-L,L-diaminopimelate deacetylase (EC 3.5.1.47), encoded by 1116134.3.2312_17.peg.
- LL-2,6-Diaminoheptanedioate <-> meso-2,6-Diaminoheptanedioate in the cytosol. diaminopimelate epimerase (EC 5.1.1.7), encoded by WP_001160654.1 or ECMP02155211_RS11850.
- meso-2,6-Diaminoheptanedioate + H+ -> CO2 + L-lysine in the cytosol. diaminopimelate decarboxylase (EC 4.1.1.20), encoded by 1116134.3.2326_22.peg or 1116134.3.2815_21.peg.
- S-Adenosyl-L-methionine + Peptidyl-L-lysine -> Protein N6-Methyl-L-Lysine + S-Adenosyl-L-homocysteine in the cytosol. HMR 6975 (EC 2.1.1.43), encoded by ECMP02155211_RS14880.
- Protein N6-Methyl-L-Lysine + S-Adenosyl-L-methionine -> Protein N6,N6-dimethyl-L-lysine + S-Adenosyl-L-homocysteine in the cytosol. S-Adenosyl-L-Methionine:Cytochrome-C-L-Lysine N6-Methyltransferase (EC 2.1.1.43), encoded by ECMP02155211_RS14880.
- H2O + N-Succinyl-LL-2,6-diaminoheptanedioate -> LL-2,6-Diaminoheptanedioate + Succinate in the cytosol. succinyl-diaminopimelate desuccinylase (EC 3.5.1.18), encoded by 1116134.3.3117.peg.